One subsystem of AGORA 1.03 Paenibacillus graminis C4D1M, a genome-scale metabolic model of Paenibacillus graminis C4D1M: 223 reactions and 304 genes (part 2 of 2).

116. H+/K+ Gastric/Non-Gastric P-ATPase And ABC ATPase, EC 3.6.3.10, 3.6.3.12
   ATP [cytosol] + Water [cytosol] + potassium [extracellular space] => ADP [cytosol] + proton [extracellular space] + potassium [cytosol] + hydrogenphosphate [cytosol]
   Genes: (g.1267.peg.902 or g.1267.peg.405) or g.1267.peg.707 or g.1267.peg.182

117. Hypoxanthine transport irreversible
   Hypoxanthine [extracellular space] => Hypoxanthine [cytosol]
   Genes: g.1267.peg.953

118. L-isoleucine transport via ABC system
   ATP [cytosol] + Water [cytosol] + L-isoleucine [extracellular space] => ADP [cytosol] + proton [cytosol] + L-isoleucine [cytosol] + hydrogenphosphate [cytosol]
   Genes: (g.1267.peg.3169 or g.1267.peg.1150 or g.1267.peg.2629 or g.1267.peg.2769 or g.1267.peg.3654 or g.1267.peg.5162 or g.1267.peg.4772) or g.1267.peg.2084 or (g.1267.peg.3957 or g.1267.peg.1104 or g.1267.peg.2766 or g.1267.peg.4234) or (g.1267.peg.2366 or g.1267.peg.5628 or g.1267.peg.2780 or g.1267.peg.3020) or (g.1267.peg.2187 or g.1267.peg.3500 or g.1267.peg.5791 or g.1267.peg.3835 or g.1267.peg.1965 or g.1267.peg.4002)

119. Indole-3-acetate transport in via proton symport reversible
   proton [extracellular space] + indole-3-acetate [extracellular space] <=> proton [cytosol] + indole-3-acetate [cytosol]

120. Inosine Transport in via Proton Symport, Reversible
   proton [extracellular space] + Inosine [extracellular space] <=> proton [cytosol] + Inosine [cytosol]
   Genes: g.1267.peg.2792

121. isethionate transport via ABC system
   ATP [cytosol] + Water [cytosol] + Isethionic acid [extracellular space] => ADP [cytosol] + proton [cytosol] + Isethionic acid [cytosol] + hydrogenphosphate [cytosol]
   Genes: (g.1267.peg.3196 or g.1267.peg.3339 or g.1267.peg.1213) and (g.1267.peg.4323 or g.1267.peg.3187 or g.1267.peg.3689) and (g.1267.peg.1061 or g.1267.peg.1577 or g.1267.peg.3755 or g.1267.peg.3956 or g.1267.peg.3812)

122. lactose transport via ABC system (import)
   ATP [cytosol] + Water [cytosol] + Lactose [extracellular space] => ADP [cytosol] + proton [cytosol] + Lactose [cytosol] + hydrogenphosphate [cytosol]

123. L-cysteate transport via ABC system
   L-cysteate(1-) [extracellular space] + ATP [cytosol] + Water [cytosol] => L-cysteate(1-) [cytosol] + ADP [cytosol] + proton [cytosol] + hydrogenphosphate [cytosol]
   Genes: (g.1267.peg.1577 or g.1267.peg.1061 or g.1267.peg.3755 or g.1267.peg.3956 or g.1267.peg.3812) and (g.1267.peg.3196 or g.1267.peg.3339 or g.1267.peg.1213) and (g.1267.peg.3187 or g.1267.peg.3689 or g.1267.peg.4323)

124. L-leucine transport via ABC system
   ATP [cytosol] + Water [cytosol] + L-leucine [extracellular space] => ADP [cytosol] + proton [cytosol] + L-leucine [cytosol] + hydrogenphosphate [cytosol]
   Genes: (g.1267.peg.4772 or g.1267.peg.5162 or g.1267.peg.2769 or g.1267.peg.3654 or g.1267.peg.2629 or g.1267.peg.1150 or g.1267.peg.3169) or g.1267.peg.2084 or (g.1267.peg.2766 or g.1267.peg.1104 or g.1267.peg.3957 or g.1267.peg.4234) or (g.1267.peg.2366 or g.1267.peg.3020 or g.1267.peg.2780 or g.1267.peg.5628) or (g.1267.peg.2187 or g.1267.peg.3500 or g.1267.peg.5791 or g.1267.peg.3835 or g.1267.peg.1965 or g.1267.peg.4002)

125. L-kynurenine transport in via proton symport reversible
   L-kynurenine [extracellular space] + proton [extracellular space] <=> L-kynurenine [cytosol] + proton [cytosol]

126. L-Lactate Reversible Transport via Proton Symport
   proton [extracellular space] + (S)-lactate [extracellular space] <=> proton [cytosol] + (S)-lactate [cytosol]
   Genes: g.1267.peg.5682

127. Transport of malonate [extraorganism-cytosol](secondary symport)
   Malonate [extracellular space] + Sodium [extracellular space] <=> Malonate [cytosol] + Sodium [cytosol]
   Genes: g.1267.peg.3331 and g.1267.peg.3756

128. maltohexaose transport via ABC system
   ATP [cytosol] + Water [cytosol] + Maltohexaose [extracellular space] => ADP [cytosol] + proton [cytosol] + Maltohexaose [cytosol] + hydrogenphosphate [cytosol]
   Genes: g.1267.peg.1434 or g.1267.peg.2207

129. Maltotriose transport via ABC system, EC 3.6.3
   ATP [cytosol] + Water [cytosol] + maltotriose [extracellular space] => ADP [cytosol] + proton [cytosol] + maltotriose [cytosol] + hydrogenphosphate [cytosol]
   Genes: unknown gene and (g.1267.peg.2207 or g.1267.peg.1434) and unknown genes

130. maltose transport via ABC system, EC 3.6.3.19
   ATP [cytosol] + Water [cytosol] + Maltose [extracellular space] => ADP [cytosol] + proton [cytosol] + Maltose [cytosol] + hydrogenphosphate [cytosol]
   Genes: (g.1267.peg.1434 or g.1267.peg.2207) or ((g.1267.peg.1325 or g.1267.peg.2901) and unknown gene and g.1267.peg.1159)

131. maltose transport via PEP:Pyr PTS
   Maltose [extracellular space] + Phosphoenolpyruvate [cytosol] => Maltose 6-phosphate [cytosol] + pyruvate [cytosol]
   Genes: unknown genes and (g.1267.peg.2853 or g.1267.peg.140 or g.1267.peg.588)

132. Malate transport via proton symport (2 H)
   2 proton [extracellular space] + (S)-malate(2-) [extracellular space] => 2 proton [cytosol] + (S)-malate(2-) [cytosol]
   Genes: g.1267.peg.605 or g.1267.peg.5768

133. L-malate reversible transport via proton symport
   proton [extracellular space] + (S)-malate(2-) [extracellular space] <=> proton [cytosol] + (S)-malate(2-) [cytosol]
   Genes: g.1267.peg.137 or g.1267.peg.2025

134. D-mannose transport via PEP:Pyr PTS
   D-Mannose [extracellular space] + Phosphoenolpyruvate [cytosol] => D-Mannose 6-phosphate [cytosol] + pyruvate [cytosol]
   Genes: unknown genes and (g.1267.peg.588 or g.1267.peg.140 or g.1267.peg.2853) and unknown gene

135. melibiose transport via ABC system (import)
   ATP [cytosol] + Water [cytosol] + Melibiose [extracellular space] => ADP [cytosol] + proton [cytosol] + Melibiose [cytosol] + hydrogenphosphate [cytosol]

136. L-methionyl-L-alanine transport via ABC system
   ATP [cytosol] + Water [cytosol] + L-methionyl-L-alanine [extracellular space] => ADP [cytosol] + proton [cytosol] + L-methionyl-L-alanine [cytosol] + hydrogenphosphate [cytosol]
   Genes: (g.1267.peg.2582 or g.1267.peg.3442) or (g.1267.peg.4394 or g.1267.peg.6772 or g.1267.peg.2292) or (g.1267.peg.3305 or g.1267.peg.2212) or (g.1267.peg.2223 or g.1267.peg.168 or g.1267.peg.5738 or g.1267.peg.2020) or g.1267.peg.2136

137. D-methionine transport via ABC system
   ATP [cytosol] + Water [cytosol] + D-Methionine [extracellular space] => ADP [cytosol] + proton [cytosol] + D-Methionine [cytosol] + hydrogenphosphate [cytosol]
   Genes: (g.1267.peg.434 or g.1267.peg.678 or g.1267.peg.5011 or g.1267.peg.2733 or g.1267.peg.1054 or g.1267.peg.3966) and (g.1267.peg.5800 or g.1267.peg.3819) and unknown gene

138. L-methionine S-oxide transport via ABC system
   ATP [cytosol] + Water [cytosol] + L-Methionine Sulfoxide [extracellular space] => ADP [cytosol] + proton [cytosol] + L-Methionine Sulfoxide [cytosol] + hydrogenphosphate [cytosol]
   Genes: unknown gene and (g.1267.peg.5800 or g.1267.peg.3819) and (g.1267.peg.5011 or g.1267.peg.2733 or g.1267.peg.1054 or g.1267.peg.3966 or g.1267.peg.434 or g.1267.peg.678)

139. L-methionine-S-oxide reductase, reversible
   L-Methionine Sulfoxide + Reduced thioredoxin <=> Water + L-methionine + Oxidized thioredoxin  (cytosol)
   Genes: g.1267.peg.2580 or g.1267.peg.3427

140. L-methionine reversible transport via proton symport
   proton [extracellular space] + L-methionine [extracellular space] <=> proton [cytosol] + L-methionine [cytosol]

141. L-methionine R-oxide transport via ABC system
   ATP [cytosol] + Water [cytosol] + L-methionine-R-sulfoxide [extracellular space] => ADP [cytosol] + proton [cytosol] + L-methionine-R-sulfoxide [cytosol] + hydrogenphosphate [cytosol]
   Genes: (g.1267.peg.5800 or g.1267.peg.3819) and (g.1267.peg.1054 or g.1267.peg.3966 or g.1267.peg.5011 or g.1267.peg.2733 or g.1267.peg.434 or g.1267.peg.678) and unknown gene

142. L-methionine transport via ABC system
   ATP [cytosol] + Water [cytosol] + L-methionine [extracellular space] => ADP [cytosol] + proton [cytosol] + L-methionine [cytosol] + hydrogenphosphate [cytosol]
   Genes: (g.1267.peg.5800 or g.1267.peg.3819) and (g.1267.peg.3966 or g.1267.peg.1054 or g.1267.peg.5011 or g.1267.peg.2733 or g.1267.peg.434 or g.1267.peg.678) and unknown gene

143. Menaquinone Secretion/ Uptake (Menaquinone 8)
   Menaquinone 8 [cytosol] <=> Menaquinone 8 [extracellular space]

144. mannitol transport via PEP:Pyr PTS
   D-Mannitol [extracellular space] + Phosphoenolpyruvate [cytosol] => D-Mannitol 1-phosphate [cytosol] + pyruvate [cytosol]
   Genes: unknown genes and (g.1267.peg.2853 or g.1267.peg.140 or g.1267.peg.588) and unknown genes

145. manganese transport in via proton symport
   proton [extracellular space] + Mn2+ [extracellular space] => proton [cytosol] + Mn2+ [cytosol]
   Genes: g.1267.peg.3836 or g.1267.peg.4878 or g.1267.peg.5982

146. MOPS transport via ABC system
   ATP [cytosol] + Water [cytosol] + 3-(n-Morpholino)Propanesulfonic Acid [extracellular space] => ADP [cytosol] + proton [cytosol] + 3-(n-Morpholino)Propanesulfonic Acid [cytosol] + hydrogenphosphate [cytosol]
   Genes: (g.1267.peg.3339 or g.1267.peg.1213 or g.1267.peg.3196) and (g.1267.peg.4323 or g.1267.peg.3689 or g.1267.peg.3187) and (g.1267.peg.3755 or g.1267.peg.3956 or g.1267.peg.1577 or g.1267.peg.1061 or g.1267.peg.3812)

147. methanesulfonate transport via ABC system (periplasm)
   ATP [cytosol] + Water [cytosol] + methanesulfonate [extracellular space] => ADP [cytosol] + proton [cytosol] + methanesulfonate [cytosol] + hydrogenphosphate [cytosol]
   Genes: (g.1267.peg.3187 or g.1267.peg.3689 or g.1267.peg.4323) and (g.1267.peg.3196 or g.1267.peg.1213 or g.1267.peg.3339) and (g.1267.peg.1577 or g.1267.peg.1061 or g.1267.peg.3755 or g.1267.peg.3956 or g.1267.peg.3812)

148. Nicotinic acid transport by proton symport reversible
   proton [cytosol] + Nicotinate [cytosol] <=> proton [extracellular space] + Nicotinate [extracellular space]

149. Transport of Ammonium ion
   Ammonium [extracellular space] <=> Ammonium [cytosol]
   Genes: g.1267.peg.342 or g.1267.peg.6839

150. nickel transport via ABC system, EC 3.6.3.24
   ATP [cytosol] + Water [cytosol] + nickel [extracellular space] => ADP [cytosol] + proton [cytosol] + nickel [cytosol] + hydrogenphosphate [cytosol]
   Genes: g.1267.peg.2081

151. nitrite transport in via proton symport, reversible
   proton [extracellular space] + Nitrite [extracellular space] <=> proton [cytosol] + Nitrite [cytosol]
   Genes: g.1267.peg.4814 or g.1267.peg.1424 or g.1267.peg.3008 or g.1267.peg.1110 or g.1267.peg.3644 or g.1267.peg.6872 or g.1267.peg.4417 or g.1267.peg.3792 or g.1267.peg.2644 or g.1267.peg.3180 or g.1267.peg.3242 or g.1267.peg.4109 or g.1267.peg.5176 or g.1267.peg.2547 or g.1267.peg.1610 or g.1267.peg.5206 or g.1267.peg.5720

152. nitrate transport via ABC system
   ATP [cytosol] + Water [cytosol] + Nitrate [extracellular space] => ADP [cytosol] + proton [cytosol] + Nitrate [cytosol] + hydrogenphosphate [cytosol]
   Genes: g.1267.peg.1930 or g.1267.peg.4969 or g.1267.peg.1618 or g.1267.peg.6584 or g.1267.peg.4179 or g.1267.peg.6348 or g.1267.peg.769

153. nitrate transport in via proton symport
   proton [extracellular space] + Nitrate [extracellular space] => proton [cytosol] + Nitrate [cytosol]
   Genes: g.1267.peg.4109 or g.1267.peg.3242 or g.1267.peg.1610 or g.1267.peg.5206 or g.1267.peg.5720 or g.1267.peg.2547 or g.1267.peg.5176 or g.1267.peg.4417 or g.1267.peg.3008 or g.1267.peg.1424 or g.1267.peg.4814 or g.1267.peg.3644 or g.1267.peg.1110 or g.1267.peg.6872 or g.1267.peg.3180 or g.1267.peg.2644 or g.1267.peg.3792

154. O2 Transport (Diffusion)
   O2 [extracellular space] <=> O2 [cytosol]
   Genes: unknown gene

155. Octadecanoate transport via proton symport
   proton [extracellular space] + octadecanoate (n-C18:0) [extracellular space] => proton [cytosol] + octadecanoate (n-C18:0) [cytosol]
   Genes: g.1267.peg.5642

156. Fatty Acid Transport via Diffusion
   octadecenoate (n-C18:1) [extracellular space] <=> octadecenoate (n-C18:1) [cytosol]

157. Lead (Pb+2) ABC transporter
   ATP [cytosol] + Water [cytosol] + Lead [cytosol] => ADP [cytosol] + proton [cytosol] + Lead [extracellular space] + hydrogenphosphate [cytosol]
   Genes: g.1267.peg.3051

158. L-phenylalanine reversible transport via proton symport
   proton [extracellular space] + L-phenylalanine [extracellular space] <=> proton [cytosol] + L-phenylalanine [cytosol]
   Genes: (g.1267.peg.2515 or g.1267.peg.2461) and unknown gene

159. phosphate transport via ABC system, EC 3.6.3.27
   ATP [cytosol] + Water [cytosol] + hydrogenphosphate [extracellular space] => ADP [cytosol] + proton [cytosol] + 2 hydrogenphosphate [cytosol]
   Genes: g.1267.peg.5700 and g.1267.peg.5415 and g.1267.peg.5582 and g.1267.peg.5144

160. Transport of Orthophosphate
   proton [extracellular space] + hydrogenphosphate [extracellular space] <=> proton [cytosol] + hydrogenphosphate [cytosol]
   Genes: g.1267.peg.1413 or g.1267.peg.2561

161. PIt7ir
   3 Sodium [extracellular space] + hydrogenphosphate [extracellular space] => 3 Sodium [cytosol] + hydrogenphosphate [cytosol]
   Genes: g.1267.peg.145

162. Diphosphate export via proton symport
   proton [cytosol] + Diphosphate [cytosol] => proton [extracellular space] + Diphosphate [extracellular space]
   Genes: g.1267.peg.1413 or g.1267.peg.2561

163. Transport of Proline via Pat4
   L-proline [extracellular space] <=> L-proline [cytosol]
   Genes: g.1267.peg.5894 or g.1267.peg.3854 or g.1267.peg.4714 or g.1267.peg.2339

164. L-proline transport via ABC system
   ATP [cytosol] + Water [cytosol] + L-proline [extracellular space] => ADP [cytosol] + proton [cytosol] + hydrogenphosphate [cytosol] + L-proline [cytosol]
   Genes: (g.1267.peg.196 or g.1267.peg.5347) or (g.1267.peg.2053 or g.1267.peg.5185 or g.1267.peg.5825 or g.1267.peg.5524)

165. L proline transport in via proton symport
   proton [extracellular space] + L-proline [extracellular space] => proton [cytosol] + L-proline [cytosol]
   Genes: g.1267.peg.2339 or g.1267.peg.4714 or g.1267.peg.5894 or g.1267.peg.3854

166. Putrescine-ABC transport, EC 3.6.3.31
   ATP [cytosol] + Water [cytosol] + Putrescine [extracellular space] => ADP [cytosol] + proton [cytosol] + hydrogenphosphate [cytosol] + Putrescine [cytosol]
   Genes: (g.1267.peg.640 or g.1267.peg.6242) and (g.1267.peg.152 or g.1267.peg.6735 or g.1267.peg.293 or g.1267.peg.6082) and (g.1267.peg.6725 or g.1267.peg.1679 or g.1267.peg.6307 or g.1267.peg.25) and g.1267.peg.4198 and g.1267.peg.4099 and g.1267.peg.4973 and (g.1267.peg.395 or g.1267.peg.6566 or g.1267.peg.6846)

167. Pyridoxamine transport via ECF transporter
   ATP [cytosol] + Water [cytosol] + Pyridoxamine [extracellular space] => ADP [cytosol] + proton [cytosol] + hydrogenphosphate [cytosol] + Pyridoxamine [cytosol]

168. Pyridoxine transport via ECF transporter
   ATP [cytosol] + Water [cytosol] + Pyridoxine [extracellular space] => ADP [cytosol] + proton [cytosol] + hydrogenphosphate [cytosol] + Pyridoxine [cytosol]

169. Pyridoxal transport via ECF transporter
   ATP [cytosol] + Water [cytosol] + Pyridoxal [extracellular space] => ADP [cytosol] + proton [cytosol] + hydrogenphosphate [cytosol] + Pyridoxal [cytosol]

170. Ubiquinone-8 uptake via ABC transporter
   ATP [cytosol] + Water [cytosol] + Ubiquinone-8 [extracellular space] => ADP [cytosol] + proton [cytosol] + hydrogenphosphate [cytosol] + Ubiquinone-8 [cytosol]

171. raffinose transport via ABC system (import)
   ATP [cytosol] + Water [cytosol] + Raffinose [extracellular space] => ADP [cytosol] + proton [cytosol] + hydrogenphosphate [cytosol] + Raffinose [cytosol]

172. salicin transport via PEP:Pyr PTS
   Phosphoenolpyruvate [cytosol] + Salicin [extracellular space] => pyruvate [cytosol] + Salicin 6-phosphate [cytosol]
   Genes: unknown genes and (g.1267.peg.588 or g.1267.peg.140 or g.1267.peg.2853) and unknown genes

173. D sorbitol transport via PEPPyr PTS
   Phosphoenolpyruvate [cytosol] + D-glucitol [extracellular space] => pyruvate [cytosol] + D-Sorbitol 6-phosphate [cytosol]
   Genes: (g.1267.peg.588 or g.1267.peg.2853 or g.1267.peg.140) and unknown genes

174. L-serine reversible transport via proton symport
   proton [extracellular space] + L-serine [extracellular space] <=> proton [cytosol] + L-serine [cytosol]

175. Siroheme transport via ABC system
   ATP [cytosol] + Water [cytosol] + Siroheme [extracellular space] => ADP [cytosol] + proton [cytosol] + hydrogenphosphate [cytosol] + Siroheme [cytosol]

176. sulfate transport in via proton symport
   proton [extracellular space] + sulfate [extracellular space] <=> proton [cytosol] + sulfate [cytosol]
   Genes: g.1267.peg.804

177. spermidine transport via ABC system, EC 3.6.3.31
   ATP [cytosol] + Water [cytosol] + Spermidine [extracellular space] => ADP [cytosol] + proton [cytosol] + hydrogenphosphate [cytosol] + Spermidine [cytosol]
   Genes: (g.1267.peg.6846 or g.1267.peg.395 or g.1267.peg.6566) and g.1267.peg.4099 and g.1267.peg.4973 and g.1267.peg.4198 and (g.1267.peg.640 or g.1267.peg.6242) and (g.1267.peg.25 or g.1267.peg.6307 or g.1267.peg.6725 or g.1267.peg.1679) and (g.1267.peg.6735 or g.1267.peg.152 or g.1267.peg.293 or g.1267.peg.6082)

178. Dopamine transport out via proton symport
   proton [cytosol] + serotonin(1+) [cytosol] => proton [extracellular space] + serotonin(1+) [extracellular space]

179. sucrose transport via PEP:Pyr PTS
   Phosphoenolpyruvate [cytosol] + Sucrose [extracellular space] => pyruvate [cytosol] + Sucrose 6-phosphate [cytosol]
   Genes: (g.1267.peg.588 or g.1267.peg.2853 or g.1267.peg.140) and unknown genes

180. sulfoacetate transport via ABC system
   ATP [cytosol] + Water [cytosol] + sulfoacetate [extracellular space] => ADP [cytosol] + proton [cytosol] + hydrogenphosphate [cytosol] + sulfoacetate [cytosol]
   Genes: (g.1267.peg.3339 or g.1267.peg.1213 or g.1267.peg.3196) and (g.1267.peg.4323 or g.1267.peg.3187 or g.1267.peg.3689) and (g.1267.peg.1577 or g.1267.peg.1061 or g.1267.peg.3755 or g.1267.peg.3956 or g.1267.peg.3812)

181. sulfate transport via ABC system, EC 3.6.3.25
   ATP [cytosol] + Water [cytosol] + sulfate [extracellular space] => ADP [cytosol] + proton [cytosol] + hydrogenphosphate [cytosol] + sulfate [cytosol]
   Genes: g.1267.peg.1879 and (g.1267.peg.1941 or g.1267.peg.290) and g.1267.peg.1018 and g.1267.peg.1204

182. taurine transport via ABC system, EC 3.6.3.36
   ATP [cytosol] + Water [cytosol] + Taurine [extracellular space] => ADP [cytosol] + proton [cytosol] + hydrogenphosphate [cytosol] + Taurine [cytosol]
   Genes: ((g.1267.peg.3755 or g.1267.peg.3956 or g.1267.peg.1577 or g.1267.peg.1061 or g.1267.peg.3812) and (g.1267.peg.3339 or g.1267.peg.1213 or g.1267.peg.3196) and (g.1267.peg.3689 or g.1267.peg.3187 or g.1267.peg.4323)) or (g.1267.peg.6348 or g.1267.peg.769 or g.1267.peg.1930 or g.1267.peg.4969 or g.1267.peg.6584 or g.1267.peg.1618 or g.1267.peg.4179) or (g.1267.peg.733 or g.1267.peg.2632) or (g.1267.peg.840 or g.1267.peg.2256) or (g.1267.peg.2244 or g.1267.peg.103)

183. Thymidine Transport in via Proton Symport Reversible
   proton [extracellular space] + Thymidine [extracellular space] <=> proton [cytosol] + Thymidine [cytosol]
   Genes: g.1267.peg.2792

184. thiamine transport via ABC system
   ATP [cytosol] + Water [cytosol] + Thiamin [extracellular space] => ADP [cytosol] + proton [cytosol] + hydrogenphosphate [cytosol] + Thiamin [cytosol]
   Genes: g.1267.peg.845 and unknown genes

185. Thiamine Transport in via Proton Antiport
   proton [cytosol] + Thiamin [extracellular space] <=> proton [extracellular space] + Thiamin [cytosol]
   Genes: g.1267.peg.1346 or g.1267.peg.533

186. L-threonine reversible transport via proton symport
   proton [extracellular space] + L-threonine [extracellular space] <=> proton [cytosol] + L-threonine [cytosol]

187. trehalose transport via PEP:Pyr PTS, EC 2.7.1.69
   Phosphoenolpyruvate [cytosol] + Trehalose [extracellular space] => pyruvate [cytosol] + alpha,alpha-Trehalose 6-phosphate [cytosol]
   Genes: unknown genes and (g.1267.peg.588 or g.1267.peg.140 or g.1267.peg.2853) and unknown gene

188. L-tryptophan reversible transport via proton symport
   proton [extracellular space] + L-tryptophan [extracellular space] <=> proton [cytosol] + L-tryptophan [cytosol]
   Genes: g.1267.peg.2515 or g.1267.peg.2461

189. Tryptamine transport out via proton symport
   proton [cytosol] + tryptaminium [cytosol] => proton [extracellular space] + tryptaminium [extracellular space]

190. thiosulfate transport via ABC system, EC 3.6.3.25
   ATP [cytosol] + Water [cytosol] + thiosulfate(2-) [extracellular space] => ADP [cytosol] + proton [cytosol] + hydrogenphosphate [cytosol] + thiosulfate(2-) [cytosol]
   Genes: (g.1267.peg.290 or g.1267.peg.1941) or g.1267.peg.1879

191. Tetradecanoate transport via proton symport
   proton [extracellular space] + tetradecanoate (n-C14:0) [extracellular space] => proton [cytosol] + tetradecanoate (n-C14:0) [cytosol]
   Genes: g.1267.peg.5642

192. Tyramine transport in via proton symport reversible
   proton [extracellular space] + tyraminium [extracellular space] <=> proton [cytosol] + tyraminium [cytosol]

193. L-tyrosine reversible transport via proton symport
   proton [extracellular space] + L-tyrosine [extracellular space] <=> proton [cytosol] + L-tyrosine [cytosol]
   Genes: g.1267.peg.2461 or g.1267.peg.2515

194. uracil transport in via proton symport
   proton [extracellular space] + uracil [extracellular space] => proton [cytosol] + uracil [cytosol]
   Genes: g.1267.peg.533 or g.1267.peg.1346

195. Urea Transport via Facilitate Diffusion
   Urea [extracellular space] <=> Urea [cytosol]
   Genes: g.1267.peg.5235

196. Uridine Transport in via Proton Symport Reversible
   proton [extracellular space] + Uridine [extracellular space] <=> proton [cytosol] + Uridine [cytosol]
   Genes: g.1267.peg.2792

197. L-valine transport via ABC system
   ATP [cytosol] + Water [cytosol] + L-valine [extracellular space] => ADP [cytosol] + proton [cytosol] + hydrogenphosphate [cytosol] + L-valine [cytosol]
   Genes: (g.1267.peg.3169 or g.1267.peg.1150 or g.1267.peg.2769 or g.1267.peg.3654 or g.1267.peg.4772 or g.1267.peg.5162 or g.1267.peg.2629) or g.1267.peg.2084 or (g.1267.peg.4234 or g.1267.peg.3957 or g.1267.peg.1104 or g.1267.peg.2766) or (g.1267.peg.3020 or g.1267.peg.5628 or g.1267.peg.2780 or g.1267.peg.2366) or (g.1267.peg.3835 or g.1267.peg.1965 or g.1267.peg.4002 or g.1267.peg.2187 or g.1267.peg.3500 or g.1267.peg.5791)

198. L-valine reversible transport via proton symport
   proton [extracellular space] + L-valine [extracellular space] <=> proton [cytosol] + L-valine [cytosol]

199. xanthine transport in via proton symport
   proton [extracellular space] + Xanthine [extracellular space] => proton [cytosol] + Xanthine [cytosol]
   Genes: g.1267.peg.486

200. D-xylose transport via ABC system
   ATP [cytosol] + Water [cytosol] + aldehydo-D-xylose [extracellular space] => ADP [cytosol] + proton [cytosol] + hydrogenphosphate [cytosol] + aldehydo-D-xylose [cytosol]
   Genes: unknown gene and (g.1267.peg.5276 or g.1267.peg.5972 or g.1267.peg.2254 or g.1267.peg.485) and (g.1267.peg.813 or g.1267.peg.2760)

201. Major Facilitator(MFS) TCDB:2.A.1.14.6
   Chloride [extracellular space] <=> Chloride [cytosol]
   Genes: g.1267.peg.2028 or g.1267.peg.1281 or g.1267.peg.4853

202. L-aspartate transport via ABC system, EC 3.6.3.21
   L-aspartate(1-) [extracellular space] + ATP [cytosol] + Water [cytosol] => ADP [cytosol] + L-aspartate(1-) [cytosol] + proton [cytosol] + hydrogenphosphate [cytosol]
   Genes: (g.1267.peg.4932 or g.1267.peg.677 or g.1267.peg.4569) and g.1267.peg.4944 and (g.1267.peg.4816 or g.1267.peg.294) and (g.1267.peg.391 or g.1267.peg.4162 or g.1267.peg.1897)

203. Aspartate transport via proton symport (2 H)
   L-aspartate(1-) [extracellular space] + 2 proton [extracellular space] <=> L-aspartate(1-) [cytosol] + 2 proton [cytosol]
   Genes: g.1267.peg.605 or g.1267.peg.5768

204. Diffusion of Aspartate into Blood
   L-aspartate(1-) [cytosol] => L-aspartate(1-) [extracellular space]

205. cobalt transport in/out via permease (no H+)
   Co2+ [cytosol] <=> Co2+ [extracellular space]
   Genes: g.1267.peg.4450

206. Cobalt transport via ABC system
   ATP [cytosol] + Co2+ [extracellular space] + Water [cytosol] => ADP [cytosol] + Co2+ [cytosol] + proton [cytosol] + hydrogenphosphate [cytosol]

207. Copper transport via ABC system, EC 3.6.3.4
   ATP [cytosol] + Cu2+ [extracellular space] + Water [cytosol] => ADP [cytosol] + Cu2+ [cytosol] + proton [cytosol] + hydrogenphosphate [cytosol]
   Genes: g.1267.peg.3051

208. Copper export via ATPase, EC 3.6.3, 3.6.3.4
   ATP [cytosol] + Cu2+ [cytosol] + Water [cytosol] => ADP [cytosol] + Cu2+ [extracellular space] + proton [cytosol] + hydrogenphosphate [cytosol]
   Genes: g.1267.peg.3051

209. Fumarate transport via diffusion
   Fumarate [cytosol] <=> Fumarate [extracellular space]
   Genes: (g.1267.peg.5986 or g.1267.peg.2723) or (g.1267.peg.2025 or g.1267.peg.137)

210. Fumarate transport via proton symport (2 H)
   Fumarate [extracellular space] + 2 proton [extracellular space] => Fumarate [cytosol] + 2 proton [cytosol]
   Genes: g.1267.peg.605 or g.1267.peg.5768

211. L-lysine transport via ABC system, EC 3.6.3.21
   ATP [cytosol] + Water [cytosol] + L-lysinium(1+) [extracellular space] => ADP [cytosol] + proton [cytosol] + L-lysinium(1+) [cytosol] + hydrogenphosphate [cytosol]
   Genes: g.1267.peg.3363 or g.1267.peg.4053 or g.1267.peg.6513 or g.1267.peg.3250 or g.1267.peg.6520

212. L-lysine transport out via proton antiport reversible
   proton [extracellular space] + L-lysinium(1+) [cytosol] <=> proton [cytosol] + L-lysinium(1+) [extracellular space]
   Genes: g.1267.peg.4933 or g.1267.peg.2380 or g.1267.peg.3060

213. magnesium transport via ABC system, EC 3.6.3.2
   ATP [cytosol] + Water [cytosol] + magnesium [extracellular space] => ADP [cytosol] + proton [cytosol] + magnesium [cytosol] + hydrogenphosphate [cytosol]
   Genes: unknown gene

214. magnesium transport in/out via permease (no H+)
   magnesium [cytosol] <=> magnesium [extracellular space]
   Genes: g.1267.peg.4450

215. Nicotinamide transport via ABC system
   ATP [cytosol] + Water [cytosol] + Nicotinamide [extracellular space] => ADP [cytosol] + proton [cytosol] + Nicotinamide [cytosol] + hydrogenphosphate [cytosol]

216. Nicotinamide transport by proton symport reversible
   proton [cytosol] + Nicotinamide [cytosol] <=> proton [extracellular space] + Nicotinamide [extracellular space]

217. propionate transporter, irreversible
   propionate [cytosol] => propionate [extracellular space]

218. propionate transport in via proton symport irreversible
   proton [extracellular space] + propionate [extracellular space] => proton [cytosol] + propionate [cytosol]

219. Propionate transport via proton symport reversible
   proton [cytosol] + propionate [cytosol] <=> proton [extracellular space] + propionate [extracellular space]

220. D-ribose transport out via ABC system
   ATP [cytosol] + Water [cytosol] + D-ribose [cytosol] => ADP [cytosol] + proton [cytosol] + hydrogenphosphate [cytosol] + D-ribose [extracellular space]
   Genes: (g.1267.peg.5051 or g.1267.peg.3286 or g.1267.peg.2784 or g.1267.peg.3127 or g.1267.peg.5354 or g.1267.peg.3791 or g.1267.peg.5485 or g.1267.peg.5549 or g.1267.peg.2595 or g.1267.peg.1878 or g.1267.peg.3744 or g.1267.peg.6192 or g.1267.peg.2688 or g.1267.peg.4913 or g.1267.peg.5233 or g.1267.peg.908 or g.1267.peg.3093) and unknown gene and (g.1267.peg.2887 or g.1267.peg.4011 or g.1267.peg.5977 or g.1267.peg.905 or g.1267.peg.885 or g.1267.peg.5923 or g.1267.peg.3883 or g.1267.peg.4238 or g.1267.peg.5337 or g.1267.peg.6320 or g.1267.peg.5294 or g.1267.peg.3157 or g.1267.peg.6028 or g.1267.peg.2447 or g.1267.peg.5135 or g.1267.peg.3559 or g.1267.peg.2257 or g.1267.peg.2344 or g.1267.peg.5175 or g.1267.peg.1302 or g.1267.peg.2171) and (g.1267.peg.5565 or g.1267.peg.5537 or g.1267.peg.3967 or g.1267.peg.2245 or g.1267.peg.4533 or g.1267.peg.210)

221. D-ribose transport via ABC system, EC 3.6.3.17
   ATP [cytosol] + Water [cytosol] + D-ribose [extracellular space] => ADP [cytosol] + proton [cytosol] + hydrogenphosphate [cytosol] + D-ribose [cytosol]
   Genes: (g.1267.peg.2688 or g.1267.peg.908 or g.1267.peg.3093 or g.1267.peg.5233 or g.1267.peg.4913 or g.1267.peg.6192 or g.1267.peg.3744 or g.1267.peg.1878 or g.1267.peg.2595 or g.1267.peg.5549 or g.1267.peg.3127 or g.1267.peg.3286 or g.1267.peg.2784 or g.1267.peg.5051 or g.1267.peg.3791 or g.1267.peg.5485 or g.1267.peg.5354) and (g.1267.peg.5537 or g.1267.peg.5565 or g.1267.peg.3967 or g.1267.peg.2245 or g.1267.peg.4533 or g.1267.peg.210) and (g.1267.peg.2447 or g.1267.peg.6028 or g.1267.peg.3157 or g.1267.peg.2257 or g.1267.peg.2344 or g.1267.peg.5135 or g.1267.peg.3559 or g.1267.peg.5175 or g.1267.peg.2171 or g.1267.peg.1302 or g.1267.peg.2887 or g.1267.peg.5977 or g.1267.peg.4011 or g.1267.peg.4238 or g.1267.peg.3883 or g.1267.peg.5337 or g.1267.peg.905 or g.1267.peg.5923 or g.1267.peg.885 or g.1267.peg.6320 or g.1267.peg.5294) and unknown gene

222. Succinate transport via diffusion
   Succinate [cytosol] <=> Succinate [extracellular space]

223. succinate transport via proton symport (2 H)
   2 proton [extracellular space] + Succinate [extracellular space] => 2 proton [cytosol] + Succinate [cytosol]
   Genes: g.1267.peg.5768 or g.1267.peg.605

Subsystem: Transport, extracellular